One subsystem of AGORA2 Staphylococcus haemolyticus JCSC1435, a genome-scale metabolic model of Staphylococcus haemolyticus JCSC1435, version 2.01: 9 reactions and 11 genes.

1. L-alanine dehydrogenase, EC 1.4.1.1
   L-alanine + H2O + NAD+ => H+ + NADH + Ammonium + Pyruvate  (cytosol)
   Genes: 279808.8.1199.peg

2. Alanine Racemase, EC 5.1.1.1
   L-alanine <=> D-alanine  (cytosol)
   Genes: 279808.8.948.peg

3. D-alanine--D-alanine ligase (EC 6.3.2.4)
   2 D-alanine + ATP => ADP + D-Alanyl-D-alanine + H+ + phosphate  (cytosol)

4. N-Acetyl-L-Aspartate Amidohydrolase, EC 3.5.1.15
   N-acetyl-L-aspartate(2-) + H2O => Acetate + L-aspartate  (cytosol)
   Genes: g.652.peg.101

5. Argininosuccinate Synthase, EC 6.3.4.5
   L-aspartate + ATP + L-citrulline => AMP + N(omega)-(L-Arginino)succinate + H+ + Diphosphate  (cytosol)
   Genes: 279808.8.1961_23.peg

6. Argininosuccinate Lyase, EC 4.3.2.1
   N(omega)-(L-Arginino)succinate <=> L-arginine + Fumarate  (cytosol)
   Genes: 279808.8.1029_25.peg or 279808.8.1962_26.peg

7. L-aspartase, EC 4.3.1.1
   L-aspartate => Fumarate + Ammonium  (cytosol)
   Genes: 279808.3.peg.2248 or 279808.3.peg.2484

8. Aspartate Transaminase, EC 2.6.1.1
   2-Oxoglutarate + L-aspartate <=> L-glutamate + Oxaloacetate  (cytosol)
   Genes: 279808.8.1004.peg or 279808.8.213.peg

9. L-Asparagine Amidohydrolase / Cyanoamino Acid Metabolism / Nitrogen Metabolism Ec:3.5.1.1 Ec:3.5.1.38
   L-asparagine + H2O => L-aspartate + Ammonium  (cytosol)
   Genes: 279808.8.1412_15.peg

Genes: 279808.8.1199.peg, 279808.8.948.peg, 279808.8.1029_25.peg, 279808.8.1962_26.peg, 279808.8.1961_23.peg, 279808.3.peg.2248, 279808.3.peg.2484, 279808.8.1004.peg, 279808.8.213.peg, g.652.peg.101, 279808.8.1412_15.peg

Subsystem: Alanine and aspartate metabolism